iDT1294Photo (wasd-2025/PNSB): Cofactor biosynthesis: Vitamin B6
Organism: an organism or community that the file does not name
3 reactions and 2 genes.
The model file names no subsystems; reactions are grouped by the subsystem or pathway that their identifiers have in BiGG, VMH, KEGG or MetaCyc, so a group may be only a fragment of its pathway.

- NAD+ + O-Phospho-4-hydroxy-L-threonine => NADH + H+ + 2-Amino-3-phosphonopropanoate in the unknown. 4-hydroxythreonine-4-phosphate dehydrogenase, encoded by RPE_RS16535.
- H+ + 2-Amino-3-phosphonopropanoate => CO2 + 3-Amino-2-oxopropyl phosphate in the unknown. 2-Amino-3-oxo-4-phosphonooxybutyrate decarboxylation (spontaneous), no gene assigned.
- 1-deoxy-D-xylulose 5-phosphate + 3-Amino-2-oxopropyl phosphate <=> Phosphate + 2 H2O + H+ + Pyridoxine 5'-phosphate in the unknown. Pyridoxine 5'-phosphate synthase, encoded by RPE_RS15195.